One subsystem of lane121s003963_shovill (franciscozorrilla/soil_auxo), a genome-scale metabolic model of an organism or community that the file does not name: 8 reactions and 3 genes.
The model file names no subsystems; reactions are grouped by the subsystem or pathway that their identifiers have in BiGG, VMH, KEGG or MetaCyc, so a group may be only a fragment of its pathway.

- Ethanesulfonate + Flavin mononucleotide reduced C17H21N4O9P + O2 -> Acetaldehyde + FMN C17H19N4O9P + H2O + H+ + Sulfite in the cytosol. FMN dependent monooxygenase  ethanesulfonate, encoded by contig00004_232. MetaNetX MNXR99486.
- 3 H2O + Hydrogen sulfide + 3 NADP+ <-> 5 H+ + 3 NADPH + Sulfite in the cytosol. Sulfite reductase  NADPH2 (EC 1.8.1.2), encoded by contig00001_1716 or contig00001_1717. Rhea 13801, 13802; KEGG R00858; MetaNetX MNXR104650.
- Butanesulfonate + Flavin mononucleotide reduced C17H21N4O9P + O2 -> Butanal + FMN C17H19N4O9P + H2O + H+ + Sulfite in the cytosol. FMN dependent monooxygenase  butanesulfonate, encoded by contig00004_232. MetaNetX MNXR99488.
- Flavin mononucleotide reduced C17H21N4O9P + Hexanesulfonate + O2 -> FMN C17H19N4O9P + H2O + H+ + Hexanal + Sulfite in the cytosol. FMN dependent monooxygenase  hexanesulfonate, encoded by contig00004_232. MetaNetX MNXR99490.
- Flavin mononucleotide reduced C17H21N4O9P + O2 + Taurine -> Aminoacetaldehyde C2H5NO + FMN C17H19N4O9P + H2O + H+ + Sulfite in the cytosol. FMN dependent monooxygenase  taurine, encoded by contig00004_232. MetaNetX MNXR99492.
- Flavin mononucleotide reduced C17H21N4O9P + O2 + Sulfoacetate -> FMN C17H19N4O9P + Glyoxylate + H2O + H+ + Sulfite in the cytosol. FMN dependent monooxygenase  sulfoacetate, encoded by contig00004_232. MetaNetX MNXR99494.
- Flavin mononucleotide reduced C17H21N4O9P + Isethionate + O2 -> FMN C17H19N4O9P + Glycolaldehyde + H2O + H+ + Sulfite in the cytosol. FMN dependent monooxygenase  isethionate, encoded by contig00004_232. MetaNetX MNXR99496.
- Flavin mononucleotide reduced C17H21N4O9P + Methanesulfonate + O2 -> Formaldehyde + FMN C17H19N4O9P + H2O + H+ + Sulfite in the cytosol. FmnRD dependent monooxygenase  methanesulfonate, encoded by contig00004_232. MetaNetX MNXR99497.

Subsystem: Phosphate and sulfur